Gut microbiome atlas model msp_1335: Lysine degradation
Organism: Anaeromassilibacillus sp. An172 (metagenomic species pangenome msp_1335)
4 reactions.
The model file names no subsystems; reactions are grouped by the subsystem or pathway that their identifiers have in BiGG, VMH, KEGG or MetaCyc, so a group may be only a fragment of its pathway.

1. L-Lysine carboxy-lyase, EC 4.1.1.18
   L-Lysine + H+ => CO2 + Cadaverine  (cytosol)

2. Butanoyl-CoA:acetoacetate CoA-transferase, EC 2.8.3.9
   Butyryl-CoA + Acetoacetate <=> Butyrate + Acetoacetyl-CoA  (cytosol)

3. 4-Trimethylammoniobutanal:NAD+ 1-oxidoreductase, EC 1.2.1.3, 1.2.1.47
   H2O + NAD + 4-Trimethylammoniobutanal => NADH + 2 H+ + gamma-butyrobetaine  (cytosol)

4. 5,10-Methylenetetrahydrofolate:glycine hydroxymethyltransferase, EC 2.1.2.1, 4.1.2.-
   Glycine + 4-Trimethylammoniobutanal <=> 3-Hydroxy-N6,N6,N6-trimethyl-L-lysine  (cytosol)